A KEGG organism pathway
Organism: Erythrobacter litoralis HTCC2594 (Prokaryotes > Bacteria > Alphaproteobacteria > Erythrobacter)
The steps and any description are KEGG's general ones. This genome's genes are matched to them by orthology.

Interactions and regulation (reference wiring, genes placed by orthology)
- Key: -> activation, -| inhibition, => induced expression, =| repressed expression, --- binding, -+- dissociation, ..> indirect effect, -/- lost interaction, ... state change.
- ELI_10565 [dnaA] => ELI_03555 [gcrA]; ELI_10970 [dnaB]
- ELI_03555 [gcrA] => ELI_14230 [ctrA]
- ELI_03555 [gcrA] =| ELI_10970 [dnaB]
- ELI_14230 [ctrA] => ELI_14085 [divK]; ELI_01815 [ftsQ]; ELI_01825 [ftsZ]; ELI_01820 [ftsA]; ELI_01790 [ftsW]; ELI_01795 [murG]; ELI_02295 [ccrM]; ELI_00140 [flp]/ELI_05000 [flp]/ELI_05005 [flp]; ELI_00485 [rcdA]
- ELI_14085 [divK] -| ELI_07735 [cckA]
- ELI_07735 [cckA] -> ELI_01190 [chpT] (phosphorylation)
- ELI_01190 [chpT] -> ELI_14230 [ctrA] (phosphorylation)
- ELI_01190 [chpT] -| ELI_07690 [cpdR] (phosphorylation)
- ELI_03690 [lon]/ELI_14755 [lon] -| ELI_02295 [ccrM]
- the complex of ELI_01135 [clpP] + ELI_01140 [clpX] -| ELI_14230 [ctrA]
- the complex of ELI_01135 [clpP] + ELI_01140 [clpX] -| ELI_07690 [cpdR]

Genes
- ELI_03690: ATP-dependent Lon protease [K01338; EC 3.4.21.53]
- ELI_14755: hypothetical protein [K01338; EC 3.4.21.53]
- ELI_01135: ATP-dependent Clp protease [K01358; EC 3.4.21.92]
- ELI_10565: chromosomal replication initiator protein [K02313]
- ELI_10970: replicative DNA helicase [K02314; EC 5.6.2.3]
- ELI_01795: UDP-N-acetylglucosamine:LPS N-acetylglucosamine transferase [K02563; EC 2.4.1.227]
- ELI_00140: hypothetical protein [K02651]
- ELI_05000: hypothetical protein [K02651]
- ELI_05005: hypothetical protein [K02651]
- ELI_01825: cell division protein [K03531]
- ELI_01140: ATP-dependent Clp protease ATPase subunit [K03544]
- ELI_01790: cell division protein [K03588; EC 2.4.99.28]
- ELI_01815: cell division protein [K03589]
- ELI_01820: cell division protein [K03590]
- ELI_08425: aspartyl protease family protein [K06985]
- ELI_14085: two-component response regulator [K11443]
- ELI_03810: hypothetical protein [K11749; EC 3.4.24.-]
- ELI_02295: modification methylase [K13581; EC 2.1.1.72]
- ELI_03555: GcrA cell cycle regulator [K13583]
- ELI_14230: DNA-binding response regulator CtrA [K13584]
- ELI_07735: two-component response regulator [K13587; EC 2.7.13.3]
- ELI_01190: hypothetical protein [K13588]
- ELI_07690: Response regulator [K13589]
- ELI_00485: regulator of CtrA degradation [K13592]

The pathway described above: Cell cycle - Caulobacter - Erythrobacter litoralis HTCC2594
KEGG pathway eli04112
Class: Cellular Processes > Cell growth and death
